Path2Models BMID000000140782: Vitamin B6 metabolism
Organism: Halomonas elongata (strain ATCC 33173 / DSM 2581 / NBRC 15536 / NCIMB 2198 / 1H9)
15 reactions and 15 genes.
The model assigns no subsystems; reactions are grouped by the KEGG pathway of their KEGG reaction, so a group may be only a fragment of its pathway. Arrows are two-way because the pipeline did not curate directions.

1. Pyridoxamine-5'-phosphate:oxygen oxidoreductase (deaminating), EC 1.4.3.5
   H2O + pyridoxamine 5'-phosphate(1-) + dioxygen ⇌ NH4(+) + pyridoxal 5'-phosphate + hydrogen peroxide  (intracellular)
   Genes: pdxH or MetaCyc_GJEE_1665_MONOMER

2. Pyridoxamine:oxygen oxidoreductase (deaminating), EC 1.4.3.5
   H2O + dioxygen + pyridoxaminium(1+) ⇌ NH4(+) + hydrogen peroxide + pyridoxal  (intracellular)
   Genes: pdxH

3. Pyridoxine:oxygen oxidoreductase (deaminating), EC 1.1.3.12, 1.4.3.5
   dioxygen + pyridoxine ⇌ hydrogen peroxide + pyridoxal  (intracellular)
   Genes: pdxH

4. Pyridoxine:NADP+ 4-oxidoreductase, EC 1.1.1.65
   H(+) + pyridoxal + NADPH ⇌ pyridoxine + NADP(+)  (intracellular)
   Genes: pdxH

5. ATP:pyridoxine 5'-phosphotransferase, EC 2.7.1.-, 2.7.1.35
   H(+) + pyridoxine 5'-phosphate(2-) + ADP ⇌ ATP + pyridoxine  (intracellular)

6. ATP:pyridoxal 5'-phosphotransferase, EC 2.7.1.35
   H(+) + pyridoxal 5'-phosphate + ADP ⇌ ATP + pyridoxal  (intracellular)

7. Pyridoxine 5-phosphate:oxygen oxidoreductase, EC 1.4.3.5
   dioxygen + pyridoxine 5'-phosphate(2-) ⇌ pyridoxal 5'-phosphate + hydrogen peroxide  (intracellular)
   Genes: pdxH or MetaCyc_GJEE_1665_MONOMER

8. pyridoxine 5'-phosphate synthase, EC 2.6.99.2
   H(+) + 2 H2O + pyridoxine 5'-phosphate(2-) + phosphate ⇌ 3-ammonio-2-oxopropyl phosphate(1-) + 1-deoxy-D-xylulose 5-phosphate(2-)  (intracellular)
   Genes: pdxJ or MetaCyc_GJEE_2074_MONOMER

9. R07406, EC 1.1.1.262
   2 H(+) + (2S)-2-amino-3-oxo-4-(phosphonatooxy)butanoate ⇌ 3-ammonio-2-oxopropyl phosphate(1-) + CO(2)  (intracellular)

10. ATP:pyridoxal 5'-phosphotransferase, EC 2.7.1.35
   H(+) + pyridoxamine 5'-phosphate(1-) + ADP ⇌ ATP + pyridoxaminium(1+)  (intracellular)

11. O-Phospho-4-hydroxy-L-threonine phospho-lyase (adding water), EC 4.2.3.1
   H2O + 4-(phosphonooxy)-L-threonine ⇌ 4-hydroxy-L-threonine + phosphate  (intracellular)
   Genes: thrC

12. NAD-dependent threonine 4-phosphate dehydrogenase, EC 1.1.1.262
   2 H(+) + NADH(2-) + (2S)-2-amino-3-oxo-4-(phosphonatooxy)butanoate ⇌ 4-(phosphonooxy)-L-threonine + NAD(+)  (intracellular)
   Genes: HELO_RS00200 or pdxA or MetaCyc_GJEE_38_MONOMER or MetaCyc_GJEE_2543_MONOMER

13. 4-phospho-D-erythronate:NAD+ 2-oxidoreductase, EC 1.1.1.290
   H(+) + NADH(2-) + (R)-3-hydroxy-2-oxo-4-(phosphonatoooxy)butanoate ⇌ 4-O-phosphonato-D-erythronate(3-) + NAD(+)  (intracellular)
   Genes: pdxB or MetaCyc_GJEE_1047_MONOMER

14. D-erythrose 4-phosphate:NAD+ oxidoreductase, EC 1.2.1.72
   H2O + D-erythrose 4-phosphate(2-) + NAD(+) ⇌ 2 H(+) + NADH(2-) + 4-O-phosphonato-D-erythronate(3-)  (intracellular)
   Genes: HELO_RS00930 or MetaCyc_GJEE_182_MONOMER

15. O-Phospho-4-hydroxy-L-threonine:2-oxoglutarate aminotransferase, EC 2.6.1.52
   2-oxoglutarate + 4-(phosphonooxy)-L-threonine ⇌ (R)-3-hydroxy-2-oxo-4-(phosphonatoooxy)butanoate + L-glutamate  (intracellular)
   Genes: serC or MetaCyc_GJEE_1771_MONOMER